One subsystem of Path2Models BMID000000142834, a genome-scale metabolic model of Sulfolobus solfataricus (strain 98/2): 10 reactions and 7 genes.
The model assigns no subsystems; reactions are grouped by the KEGG pathway of their KEGG reaction, so a group may be only a fragment of its pathway. Arrows are two-way because the pipeline did not curate directions.

1. L-Glutamate:ammonia ligase (ADP-forming), EC 6.3.1.2
   H(+) + L-glutamine zwitterion + ADP + phosphate <=> NH4(+) + ATP + L-glutamate  (intracellular)
   Genes: Ssol_0246 or Ssol_1341

2. L-glutamate:NAD+ oxidoreductase (deaminating), EC 1.4.1.2, 1.4.1.3, 1.4.1.4
   H2O + NAD(+) + L-glutamate <=> H(+) + NADH(2-) + NH4(+) + 2-oxoglutarate  (intracellular)
   Genes: Ssol_2298 or Ssol_2705 or Ssol_2737 or Ssol_1877

3. L-Glutamate:NADP+ oxidoreductase (deaminating), EC 1.4.1.13, 1.4.1.2, 1.4.1.3, 1.4.1.4
   H2O + NADP(+) + L-glutamate <=> H(+) + NH4(+) + 2-oxoglutarate + NADPH  (intracellular)
   Genes: Ssol_2298 or Ssol_2705 or Ssol_2737 or Ssol_1877

4. L-glutamate:NAD+ oxidoreductase (transaminating), EC 1.4.1.14
   H(+) + NADH(2-) + 2-oxoglutarate + L-glutamine zwitterion <=> NAD(+) + 2 L-glutamate  (intracellular)
   Genes: Ssol_1877 or Ssol_2298 or Ssol_2705 or Ssol_2737

5. L-Glutamate:NADP+ oxidoreductase (transaminating), EC 1.4.1.13
   H(+) + 2-oxoglutarate + L-glutamine zwitterion + NADPH <=> NADP(+) + 2 L-glutamate  (intracellular)
   Genes: Ssol_1877 or Ssol_2298 or Ssol_2705 or Ssol_2737

6. nitrous-oxide:NADP+ oxidoreductase, EC 1.7.1.14, 1.7.2.5
   H2O + NADP(+) + dinitrogen oxide <=> H(+) + 2 nitric oxide + NADPH  (intracellular)
   Genes: Ssol_2401

7. nitrous-oxide:ferricytochrome-c oxidoreductase, EC 1.7.2.5
   H2O + 2 ferricytochrome c + dinitrogen oxide <=> 2 H(+) + 2 nitric oxide + 2 ferrocytochrome c  (intracellular)
   Genes: Ssol_2401

8. nitrous-oxide:NAD+ oxidoreductase, EC 1.7.1.14, 1.7.2.5, 1.7.99.7
   H2O + dinitrogen oxide + NAD(+) <=> H(+) + NADH(2-) + 2 nitric oxide  (intracellular)
   Genes: Ssol_2401

9. R09808, EC 1.7.1.14
   dinitrogen oxide + dinitrogen <=> hydrogen azide + nitric oxide  (intracellular)
   Genes: Ssol_2401

10. R09809, EC 1.7.1.14
   H2O + dinitrogen oxide <=> NH4(+) + nitric oxide  (intracellular)
   Genes: Ssol_2401

Genes: Ssol_2298, Ssol_2705, Ssol_2737, Ssol_1877, Ssol_0246, Ssol_1341, Ssol_2401

Subsystem: Nitrogen metabolism